Amino Acid Metabolism in an organism or community that the file does not name
Subsystem of SRR9274701.asm1 (Gibbons-Lab/2021_microbiome_course_data), a genome-scale metabolic model of an organism or community that the file does not name. It holds 40 reactions and 24 genes.
The model file names no subsystems; reactions are grouped by the subsystem or pathway that their identifiers have in BiGG, VMH, KEGG or MetaCyc, so a group may be only a fragment of its pathway.

1. 2-Acetolactate methylmutase (2ACLMM)
   (S)-2-Acetolactate -> 2-Oxo-3-hydroxyisovalerate  (cytosol)
   Genes: k141_23_174

2. (R)-2,3-Dihydroxy-3-methylbutanoate:NADP+ oxidoreductase (KARA4)
   (R)-2,3-Dihydroxy-3-methylbutanoate + NADP+ <-> 2-Oxo-3-hydroxyisovalerate + H+ + NADPH  (cytosol)
   Genes: k141_23_174

3. 2 methylbutanal dehydrogenase acid forming (2MBALDH)
   2 methylbutyraldehyde + H2O + NAD+ <-> 2 methyl butanoic acid + 2 H+ + NADH  (cytosol)

4. Acetolactate synthase (ACLS_b), EC 2.2.1.6
   (S)-2-Acetolactate + Thiamine diphosphate <-> Hydroxy ethyl Thiamin diphosphate + Pyruvate  (cytosol)
   Genes: k141_55_28

5. O3-Acetyl-L-serine acetate-lyase (adding hydrogen sulfide) (ACSERHS)
   O-Acetyl-L-serine + Reduced thioredoxin + Thiosulfate -> Acetate + L-Cysteine + Sulfite + Oxidized thioredoxin + H+  (cytosol)
   Genes: k141_62_54

6. Aspartate transaminase (ASPTA4)
   2-Oxoglutarate + L-Cysteine -> L-Glutamate + Mercaptopyruvate  (cytosol)
   Genes: k141_13_5

7. Aminopeptidase (AMPEP5)
   Ala L glu L + H2O <-> L-Alanine + L-Glutamate  (cytosol)
   Genes: k141_3_132

8. L-alanine dehydrogenase (ALAD_L), EC 1.4.1.1
   L-Alanine + H2O + NAD+ -> H+ + NADH + Ammonium + Pyruvate  (cytosol)
   Genes: k141_38_80

9. Aminopeptidase (AMPEP13)
   Ala L asp L + H2O <-> L-Alanine + L-Aspartate  (cytosol)
   Genes: k141_3_132

10. Aminopeptidase (AMPEP14)
   H2O + H+ + Met L ala L C8H16N2O3S <-> L-Alanine + L-Methionine  (cytosol)
   Genes: k141_3_132

11. Aminopeptidase (AMPEP10)
   Gly asp L + H2O <-> L-Aspartate + Glycine  (cytosol)
   Genes: k141_3_132

12. Argininosuccinate synthase, reversible (ARGSS2)
   L-Aspartate + ATP + L-Citrulline -> AMP + N(omega)-(L-Arginino)succinate + Diphosphate + H+  (cytosol)
   Genes: k141_22_100

13. Aminopeptidase (AMPEP1)
   Gly asn L + H2O <-> L-Asparagine + Glycine  (cytosol)
   Genes: k141_3_132

14. Aminopeptidase (AMPEP8)
   Gly glu L + H2O <-> L-Glutamate + Glycine  (cytosol)
   Genes: k141_3_132

15. Ornithine transacetylase (ORNTAC), EC 2.3.1.35
   N2-Acetyl-L-ornithine + L-Glutamate <-> N-Acetyl-L-glutamate + Ornithine  (cytosol)
   Genes: k141_22_105

16. Ornithine carbamoyltransferase (OCBT_2)
   Carbamoyl phosphate + Ornithine <-> L-Citrulline + H+ + Phosphate  (cytosol)
   Genes: k141_22_102

17. Aminopeptidase (AMPEP11)
   Gly pro L C7H12N2O3 + H2O -> Glycine + H+ + L-Proline  (cytosol)
   Genes: k141_3_132

18. Aminopeptidase (AMPEP15)
   H2O + Proline-histidine-glutamine tripeptide -> L-Glutamate + L-Histidine + L-Proline  (cytosol)
   Genes: k141_3_132

19. Aminopeptidase (AMPEP18)
   H2O + Serine-glutamine-glycine tripeptide -> L-Glutamate + Glycine + L-Serine  (cytosol)
   Genes: k141_3_132

20. Carbamoyl-phosphate synthase (glutamine-hydrolysing) (CBPS_1)
   2 ATP + L-Glutamine + H2O + Bicarbonate -> 2 ADP + Carbamoyl phosphate + L-Glutamate + 2 H+ + Phosphate  (cytosol)
   Genes: k141_33_100 and k141_33_101

21. Chorismate synthase (CHORS_1)
   5-O-(1-Carboxyvinyl)-3-phosphoshikimate -> Chorismate + Phosphate  (cytosol)
   Genes: k141_38_58

22. Cystathionine gamma-lyase (CYSGL)
   O-Acetyl-L-serine + L-Homocysteine -> Acetate + L-Cystathionine + H+  (cytosol)
   Genes: k141_62_55

23. 3-dehydroquinate synthase (DHQS_2)
   2-Dehydro-3-deoxy-D-arabino-heptonate 7-phosphate -> 3-Dehydroquinate + Phosphate  (cytosol)
   Genes: k141_38_59

24. Homoserine kinase (HSK_2)
   ATP + L-Homoserine -> ADP + O-Phospho-L-homoserine + H+  (cytosol)
   Genes: k141_13_16

25. 3-isopropylmalate dehydrogenase (IPMD_1)
   3-Carboxy-2-hydroxy-4-methylpentanoate + NAD+ -> (2S)-2-isopropyl-3-oxosuccinate + H+ + NADH  (cytosol)
   Genes: k141_54_14

26. (2S)-2-isopropyl-3-oxosuccinate decarboxylation (spontaneous) (IPMD2)
   (2S)-2-isopropyl-3-oxosuccinate + H+ -> 4-Methyl-2-oxopentanoate + CO2  (cytosol)

27. L-Histidinol NAD oxidoreductase (LHISO)
   L-Histidinol + NAD+ -> H+ + L-Histidinal + NADH  (cytosol)
   Genes: k141_3_180

28. L-Histidinal NAD oxidoreductase (LHIST)
   H2O + L-Histidinal + NAD+ -> 2 H+ + L-Histidine + NADH  (cytosol)
   Genes: k141_3_180

29. 5-methyltetrahydropteroyltriglutamate methyltransferase (MHPGLUT2)
   S-Adenosyl-L-homocysteine + H+ + 5 Methyltetrahydropteroyltri L glutamate C25H36N8O12 <-> S-Adenosyl-L-methionine + Tetrahydropteroyltri L glutamate C24H34N8O12  (cytosol)
   Genes: k141_18_15

30. Pyridoxal-5-phosphate synthase (PLPS)
   Glyceraldehyde 3-phosphate + L-Glutamine + Alpha-D-Ribose 5-phosphate -> L-Glutamate + 3 H2O + H+ + Phosphate + Pyridoxal 5'-phosphate  (cytosol)
   Genes: k141_62_72 and k141_62_73

31. Pyridoxal-5-phosphate synthase (PLPS_1)
   Glyceraldehyde 3-phosphate + L-Glutamine + D-Ribulose 5-phosphate -> L-Glutamate + 3 H2O + H+ + Phosphate + Pyridoxal 5'-phosphate  (cytosol)
   Genes: k141_62_72

32. Phosphoribosyl-ATP pyrophosphatase (PRATPP_1)
   H2O + 1-(5-Phosphoribosyl)-ATP -> Diphosphate + 1-(5-Phosphoribosyl)-AMP + H+  (cytosol)
   Genes: k141_58_29

33. 2 oxobutanoyl coa phosphotransacetylation (PTAILE)
   2-Methylbutanoyl-CoA + Phosphate -> 2 methylbutanoyl p + CoA  (cytosol)
   Genes: k141_22_14

34. 2 methylbutanoyl p acyl kinase (ACKILE)
   2 methylbutanoyl p + ADP -> 2 methyl butanoic acid + ATP  (cytosol)
   Genes: k141_22_15

35. Isovaleryl coa phosphotransacetylation (PTALEU)
   Isovaleryl-CoA + Phosphate -> CoA + Isovaleryl phosphate  (cytosol)
   Genes: k141_22_14

36. Isovaleryl p acyl kinase (ACKLEU)
   ADP + Isovaleryl phosphate -> 3 methylbutanoic acid + ATP  (cytosol)
   Genes: k141_22_15

37. Isobutyryl phosphotransacetylase (PTAVAL)
   Isobutyryl-CoA + Phosphate -> CoA + Isobutyryl phosphate  (cytosol)
   Genes: k141_22_14

38. Isobutyryl p acyl kinase (ACKVAL)
   ADP + Isobutyryl phosphate -> 2 methylpropanoic acid + ATP  (cytosol)
   Genes: k141_22_15

39. 2 methylpropanoic acid transport H symport (2MPAt6)
   2 methylpropanoic acid [cytosol] + H+ [cytosol] <-> 2 methylpropanoic acid [extracellular space] + H+ [extracellular space]

40. Phospho-threonine phosphatase (PTHRP)
   H2O + L-Threonine O-3-phosphate <-> Phosphate + L-Threonine  (cytosol)
   Genes: k141_8_14

Genes: k141_23_174, k141_22_15, k141_55_28, k141_62_54, k141_38_80, k141_3_132, k141_22_100, k141_13_5, k141_33_100, k141_33_101, k141_38_58, k141_62_55, k141_38_59, k141_13_16, k141_54_14, k141_3_180, k141_18_15, k141_22_102, k141_22_105, k141_62_72, k141_62_73, k141_58_29, k141_22_14, k141_8_14